Fatty acid elongation in Pseudomonas fluorescens
Subsystem of Pseudomonas_fluorescens_SBW25_SEED_model (auz107/DS_Lab), a genome-scale metabolic model of Pseudomonas fluorescens. It holds 18 reactions and 15 genes.
The model file names no subsystems; reactions are grouped by the subsystem or pathway that their identifiers have in BiGG, VMH, KEGG or MetaCyc, so a group may be only a fragment of its pathway.

- (S)-3-Hydroxytetradecanoyl-CoA ⇌ (2E)-Tetradecenoyl-CoA + H2O in the cytosol_0. (S)-3-Hydroxytetradecanoyl-CoA hydro-lyase (EC 4.2.1.74), encoded by kb|g.392.peg.423 or kb|g.392.peg.4227 or kb|g.392.peg.140 or kb|g.392.peg.1238 or kb|g.392.peg.1195 or kb|g.392.peg.1115.
- Acetyl-CoA + Lauroyl-CoA ⇌ 3-Oxotetradecanoyl-CoA + CoA in the cytosol_0. Lauroyl-CoA:acetyl-CoA C-acyltransferase (EC 2.3.1.16), encoded by kb|g.392.peg.2554 or kb|g.392.peg.4523 or kb|g.392.peg.83 or kb|g.392.peg.3602 or kb|g.392.peg.6084 or kb|g.392.peg.2890.
- (S)-3-Hydroxytetradecanoyl-CoA + NAD ⇌ 3-Oxotetradecanoyl-CoA + NADH + H+ in the cytosol_0. (S)-3-Hydroxytetradecanoyl-CoA:NAD+ oxidoreductase (EC 1.1.1.35), encoded by (kb|g.392.peg.423 or kb|g.392.peg.5337 or kb|g.392.peg.4849) and kb|g.392.peg.4849.
- NAD + (S)-Hydroxydecanoyl-CoA ⇌ NADH + 3-Oxodecanoyl-CoA + H+ in the cytosol_0. (S)-Hydroxydecanoyl-CoA:NAD+ oxidoreductase (EC 1.1.1.35), encoded by (kb|g.392.peg.423 or kb|g.392.peg.5337 or kb|g.392.peg.4849) and kb|g.392.peg.4849.
- Acetyl-CoA + Octanoyl-CoA ⇌ CoA + 3-Oxodecanoyl-CoA in the cytosol_0. Octanoyl-CoA:acetyl-CoA C-acyltransferase (EC 2.3.1.16), encoded by kb|g.392.peg.2554 or kb|g.392.peg.4523 or kb|g.392.peg.83 or kb|g.392.peg.3602 or kb|g.392.peg.6084 or kb|g.392.peg.2890.
- (S)-Hydroxydecanoyl-CoA ⇌ (2E)-Decenoyl-CoA + H2O in the cytosol_0. (S)-Hydroxydecanoyl-CoA hydro-lyase (EC 4.2.1.74), encoded by kb|g.392.peg.423 or kb|g.392.peg.4227 or kb|g.392.peg.140 or kb|g.392.peg.1238 or kb|g.392.peg.1195 or kb|g.392.peg.1115.
- (S)-3-Hydroxydodecanoyl-CoA ⇌ (2E)-Dodecenoyl-CoA + H2O in the cytosol_0. (S)-3-Hydroxydodecanoyl-CoA hydro-lyase (EC 4.2.1.74), encoded by kb|g.392.peg.423 or kb|g.392.peg.4227 or kb|g.392.peg.140 or kb|g.392.peg.1238 or kb|g.392.peg.1195 or kb|g.392.peg.1115.
- Acetyl-CoA + Hexanoyl-CoA ⇌ CoA + 3-Oxooctanoyl-CoA in the cytosol_0. Hexanoyl-CoA:acetyl-CoA C-acyltransferase (EC 2.3.1.16), encoded by kb|g.392.peg.2554 or kb|g.392.peg.4523 or kb|g.392.peg.83 or kb|g.392.peg.3602 or kb|g.392.peg.6084 or kb|g.392.peg.2890.
- NAD + (S)-Hydroxyoctanoyl-CoA ⇌ NADH + H+ + 3-Oxooctanoyl-CoA in the cytosol_0. (S)-Hydroxyoctanoyl-CoA:NAD+ oxidoreductase (EC 1.1.1.35), encoded by (kb|g.392.peg.423 or kb|g.392.peg.5337 or kb|g.392.peg.4849) and kb|g.392.peg.4849.
- NAD + (S)-3-Hydroxyhexadecanoyl-CoA ⇌ NADH + H+ + 3-Oxopalmitoyl-CoA in the cytosol_0. (S)-3-Hydroxyhexadecanoyl-CoA:NAD+ oxidoreductase (EC 1.1.1.35), encoded by (kb|g.392.peg.423 or kb|g.392.peg.5337 or kb|g.392.peg.4849) and kb|g.392.peg.4849.
- Acetyl-CoA + Myristoyl-CoA ⇌ CoA + 3-Oxopalmitoyl-CoA in the cytosol_0. myristoyl-CoA:acetylCoA C-myristoyltransferase (EC 2.3.1.16), encoded by kb|g.392.peg.2554 or kb|g.392.peg.4523 or kb|g.392.peg.83 or kb|g.392.peg.3602 or kb|g.392.peg.6084 or kb|g.392.peg.2890.
- NAD + (S)-3-Hydroxydodecanoyl-CoA ⇌ 3-Oxododecanoyl-CoA + NADH + H+ in the cytosol_0. (S)-3-Hydroxydodecanoyl-CoA:NAD+ oxidoreductase (EC 1.1.1.35), encoded by (kb|g.392.peg.423 or kb|g.392.peg.5337 or kb|g.392.peg.4849) and kb|g.392.peg.4849.
- Acetyl-CoA + Decanoyl-CoA ⇌ CoA + 3-Oxododecanoyl-CoA in the cytosol_0. Decanoyl-CoA:acetyl-CoA C-acyltransferase (EC 2.3.1.16), encoded by kb|g.392.peg.2554 or kb|g.392.peg.4523 or kb|g.392.peg.83 or kb|g.392.peg.3602 or kb|g.392.peg.6084 or kb|g.392.peg.2890.
- (S)-Hydroxyhexanoyl-CoA ⇌ H2O + (2E)-Hexenoyl-CoA in the cytosol_0. (S)-Hydroxyhexanoyl-CoA hydro-lyase (EC 4.2.1.74), encoded by kb|g.392.peg.423 or kb|g.392.peg.4227 or kb|g.392.peg.140 or kb|g.392.peg.1238 or kb|g.392.peg.1195 or kb|g.392.peg.1115.
- Acetyl-CoA + Butyryl-CoA ⇌ CoA + 3-Oxohexanoyl-CoA in the cytosol_0. Acetyl-CoA:acetyl-CoA C-acetyltransferase (EC 2.3.1.16), encoded by kb|g.392.peg.2554 or kb|g.392.peg.4523 or kb|g.392.peg.83 or kb|g.392.peg.3602 or kb|g.392.peg.6084 or kb|g.392.peg.2890 or kb|g.392.peg.1922.
- NAD + (S)-Hydroxyhexanoyl-CoA ⇌ NADH + 3-Oxohexanoyl-CoA + H+ in the cytosol_0. (S)-Hydroxyhexanoyl-CoA:NAD+ oxidoreductase (EC 1.1.1.35), encoded by (kb|g.392.peg.423 or kb|g.392.peg.5337 or kb|g.392.peg.4849) and kb|g.392.peg.4849.
- (S)-3-Hydroxyhexadecanoyl-CoA ⇌ (2E)-Hexadecenoyl-CoA + H2O in the cytosol_0. (S)-3-Hydroxyhexadecanoyl-CoA hydro-lyase (EC 4.2.1.74), encoded by kb|g.392.peg.423 or kb|g.392.peg.4227 or kb|g.392.peg.140 or kb|g.392.peg.1238 or kb|g.392.peg.1195 or kb|g.392.peg.1115.
- (S)-Hydroxyoctanoyl-CoA ⇌ H2O + (2E)-Octenoyl-CoA in the cytosol_0. (S)-Hydroxyoctanoyl-CoA hydro-lyase (EC 4.2.1.74), encoded by kb|g.392.peg.423 or kb|g.392.peg.4227 or kb|g.392.peg.140 or kb|g.392.peg.1238 or kb|g.392.peg.1195 or kb|g.392.peg.1115.

Genes: kb|g.392.peg.423, kb|g.392.peg.4227, kb|g.392.peg.140, kb|g.392.peg.1238, kb|g.392.peg.1195, kb|g.392.peg.1115, kb|g.392.peg.2554, kb|g.392.peg.4523, kb|g.392.peg.83, kb|g.392.peg.3602, kb|g.392.peg.6084, kb|g.392.peg.2890, kb|g.392.peg.5337, kb|g.392.peg.4849, kb|g.392.peg.1922